iHsaEC21_clean (MSBIDynamics/HMPV-Host-VBOF): Intracellular demand
Organism: an organism or community that the file does not name
2 reactions.
The model file names no subsystems; reactions are grouped by the subsystem or pathway that their identifiers have in BiGG, VMH, KEGG or MetaCyc, so a group may be only a fragment of its pathway.

Boundary reactions, CCO-CYTOSOL, leaves the system: 2-keto-3-deoxy-D-glycero-D-galactononic acid; Spermine.